NAD metabolism in Rothia mucilaginosa DY 18
Subsystem of AGORA2 Rothia mucilaginosa DY 18, a genome-scale metabolic model of Rothia mucilaginosa DY 18, version 2.01. It holds 9 reactions and 7 genes.

1. NAD Kinase (NADK), EC 2.7.1.23
   ATP + NAD+ -> ADP + H+ + NADP+  (cytosol)
   Genes: g.2950.peg.716
   Rhea 18632; KEGG R00104; MetaNetX MNXR101882

2. NAD kinase (dTTP) (NADK2), EC 2.7.1.23
   dTTP + NAD+ -> dTDP + H+ + NADP+  (cytosol)
   Genes: g.2950.peg.716
   MetaNetX MNXR94325

3. nicotinamide-nucleotide adenylyltransferase (NMNAT), EC 2.7.7.1, 2.7.7.18
   ATP + H+ + NMN -> NAD+ + Diphosphate  (cytosol)
   Genes: g.2950.peg.1028
   Rhea 21363; KEGG R00137; MetaNetX MNXR95841

4. NMN phosphatase (NMNPH), EC 3.1.3.2
   ADP + H+ + NMN -> ATP + N-Ribosylnicotinamide  (cytosol)
   Genes: g.2950.peg.578
   MetaNetX MNXR4644

5. nicotinamidase (NNAM), EC 3.5.1.19
   H2O + Nicotinamide -> Nicotinate + Ammonium  (cytosol)
   Genes: g.2950.peg.278
   MetaNetX MNXR83458

6. NAPRTase (NAPRT), EC 2.4.2.11
   H+ + Nicotinate + 5-Phospho-alpha-D-ribose 1-diphosphate -> Nicotinate D-ribonucleotide + Diphosphate  (cytosol)
   Genes: g.2950.peg.980
   MetaNetX MNXR101910

7. Nicotinate-Nucleotide Adenylyltransferase (NNATr), EC 2.7.7.1, 2.7.7.18
   ATP + H+ + Nicotinate D-ribonucleotide -> Deamino-NAD+ + Diphosphate  (cytosol)
   Genes: 680646.3.778.peg
   Rhea 22863; KEGG R03005; MetaNetX MNXR101978

8. NAD synthase (nh3) (NADS1), EC 6.3.1.5, 6.3.5.1
   ATP + Deamino-NAD+ + Ammonium -> AMP + H+ + NAD+ + Diphosphate  (cytosol)
   Genes: 680646.3.1621.peg
   Rhea 21191; KEGG R00189; MetaNetX MNXR101897

9. Nicotinate-nucleotide dimethylbenzimidazole phosphoribosyltransferase (NNDMBRT), EC 2.4.2.21
   5,6-Dimethylbenzimidazole + Nicotinate D-ribonucleotide -> N1-(5-Phospho-alpha-D-ribosyl)-5,6-dimethylbenzimidazole + H+ + Nicotinate  (cytosol)
   MetaNetX MNXR3837